AGORA2 Salmonella enterica subsp enterica serovar Choleraesuis str A50: Pyruvate metabolism
Organism: Salmonella enterica subsp enterica serovar Choleraesuis str A50
24 reactions and 33 genes.

1. aldehyde dehydrogenase (aminoacetaldehyde, nad[c]) (AACGLYDH), EC 1.2.1.3
   Aminoacetaldehyde + Water + Nicotinamide adenine dinucleotide <-> Glycine + 2 proton + Nicotinamide adenine dinucleotide - reduced  (cytosol)
   Genes: SCA50_RS21665
   MetaNetX MNXR27865

2. 2-Oxogluterate synthase (AKGS), EC 1.2.4.2, 1.8.1.4, 2.3.1.61
   Carbon dioxide + Nicotinamide adenine dinucleotide - reduced + Succinyl-CoA -> 2-Oxoglutarate + Coenzyme A + Nicotinamide adenine dinucleotide  (cytosol)
   Genes: SCA50_RS10590 or SCA50_RS10595
   MetaNetX MNXR595

3. alcohol dehydrogenase (glycerol) (ALCD19), EC 1.1.1.1
   D-Glyceraldehyde + proton + Nicotinamide adenine dinucleotide - reduced <-> Glycerol + Nicotinamide adenine dinucleotide  (cytosol)
   Genes: SCA50_RS15360 or SCA50_RS14545 or SCA50_RS27905
   MetaNetX MNXR68334

4. Lactaldehyde Dehydrogenase (LCADi), EC 1.2.1.22
   Water + (S)-lactaldehyde + Nicotinamide adenine dinucleotide -> 2 proton + L-lactate + Nicotinamide adenine dinucleotide - reduced  (cytosol)
   Genes: SCA50_RS24250 or SCA50_RS25910
   Rhea 14280; KEGG R01446; MetaNetX MNXR101018

5. L-Lactate dehydrogenase, irreversible (L_LACD)
   2 Ferricytochrome c + L-lactate -> 2 Ferrocytochrome C + 2 proton + Pyruvate  (cytosol)
   Genes: SCA50_RS24320

6. D-Lactate Dehydrogenase (LDH_D), EC 1.1.1.28
   D-lactate + Nicotinamide adenine dinucleotide <-> proton + Nicotinamide adenine dinucleotide - reduced + Pyruvate  (cytosol)
   Genes: SCA50_RS17365 or SCA50_RS14870
   Rhea 16372; KEGG R00704; MetaNetX MNXR101037

7. pyruvate formate lyase (PFL), EC 2.3.1.54
   Coenzyme A + Pyruvate -> Acetyl-CoA + Formate  (cytosol)
   Genes: (SCA50_RS11090 or SCA50_RS22230 or SCA50_RS11520 or SCA50_RS26260) or (SCA50_RS26265 or SCA50_RS11510 or SCA50_RS11095)
   MetaNetX MNXR4175

8. acetaldehyde dehydrogenase (acetylating) (ACALD), EC 1.2.1.10
   Acetaldehyde + Coenzyme A + Nicotinamide adenine dinucleotide <-> Acetyl-CoA + proton + Nicotinamide adenine dinucleotide - reduced  (cytosol)
   Genes: SCA50_RS15360 or SCA50_RS18725
   MetaNetX MNXR353

9. Acetyl-CoA:carbon-dioxide ligase (ADP-forming) (ACCOACL), EC 6.4.1.2
   Acetyl-CoA + Carboxybiotin-carboxyl-carrier protein -> Holocarboxylase (biotin covalent bound to Lys residue of apoC) + Malonyl-CoA  (cytosol)
   Genes: SCA50_RS08055 and SCA50_RS18245
   MetaNetX MNXR48676

10. Pyruvate-flavodoxin oxidoreductase (EC 1.2.7.-) (POR4), EC 1.2.7.1
   Acetyl-CoA + Carbon dioxide + Reduced ferredoxin <-> Coenzyme A + Oxidized ferredoxin + proton + Pyruvate  (cytosol)
   Genes: SCA50_RS14885
   MetaNetX MNXR84837

11. pyruvate oxidase (POX), EC 1.2.2.2
   Water + Pyruvate + Ubiquinone-8 -> Acetate + Carbon dioxide + Ubiquinol-8  (cytosol)
   Genes: SCA50_RS11340
   MetaNetX MNXR55841

12. acetate kinase (ACKr), EC 2.7.2.1
   Acetate + ATP <-> Acetyl phosphate + ADP  (cytosol)
   Genes: SCA50_RS18100 or SCA50_RS22235
   MetaNetX MNXR390

13. acylphosphatase (2) (ACYP_2), EC 3.6.1.7
   Acetyl phosphate + Water -> Acetate + proton + hydrogenphosphate  (cytosol)
   Genes: SCA50_RS12030
   MetaNetX MNXR461

14. phosphotransacetylase (PTAr), EC 2.3.1.8
   Acetyl-CoA + hydrogenphosphate <-> Acetyl phosphate + Coenzyme A  (cytosol)
   Genes: SCA50_RS18105
   MetaNetX MNXR4502

15. pyruvate decarboxylase (PYRDC), EC 4.1.1.1
   proton + Pyruvate -> Acetaldehyde + Carbon dioxide  (cytosol)
   Genes: SCA50_RS18455
   MetaNetX MNXR4550

16. L-Lactate dehydrogenase (ubiquinone) (L_LACD2), EC 1.1.2.3
   L-lactate + Ubiquinone-8 -> Pyruvate + Ubiquinol-8  (cytosol)
   Genes: SCA50_RS24320
   MetaNetX MNXR55668

17. L-Lactate dehydrogenase (menaquinone) (L_LACD3), EC 1.1.2.3
   L-lactate + Menaquinone 8 -> Menaquinol 8 + Pyruvate  (cytosol)
   Genes: SCA50_RS24320
   MetaNetX MNXR69304

18. Malic Enzyme (NADP) (ME2), EC 1.1.1.40
   L-malate + Nicotinamide adenine dinucleotide phosphate -> Carbon dioxide + Nicotinamide adenine dinucleotide phosphate - reduced + Pyruvate  (cytosol)
   Genes: SCA50_RS18765
   Rhea 18256; KEGG R00216; MetaNetX MNXR101443

19. Methylglyoxal Synthase (MGSA), EC 4.2.3.3
   Dihydroxyacetone phosphate -> methylglyoxal + hydrogenphosphate  (cytosol)
   Genes: SCA50_RS11995
   Rhea 17940; KEGG R01016; MetaNetX MNXR101551

20. Lactoylglutathione Lyase (LGTHL), EC 4.4.1.5
   Reduced glutathione + methylglyoxal -> (R)-S-lactoylglutathionate(1-)  (cytosol)
   Genes: SCA50_RS14020
   Rhea 19072; KEGG R02530; MetaNetX MNXR100355

21. Hydroxyacylglutathione Hydrolase (GLYOX), EC 3.1.2.6
   Water + (R)-S-lactoylglutathionate(1-) -> Reduced glutathione + proton + D-lactate  (cytosol)
   Genes: SCA50_RS08195
   Rhea 25248; KEGG R01736; MetaNetX MNXR100353

22. D-Lactate dehydrogenase irreversible (D_LACD), EC 1.1.2.4, 1.1.2.5
   2 Ferricytochrome c + D-lactate -> 2 Ferrocytochrome C + 2 proton + Pyruvate  (cytosol)
   Genes: SCA50_RS14870 or SCA50_RS17365
   MetaNetX MNXR68632

23. D-lactate dehydrogenase (LDH_D2), EC 1.1.2.4
   D-lactate + Ubiquinone-8 -> Pyruvate + Ubiquinol-8  (cytosol)
   Genes: SCA50_RS17365 or SCA50_RS14870
   MetaNetX MNXR69308

24. phosphoenolpyruvate carboxylase, reversible (PPCr), EC 4.1.1.31
   proton + Oxaloacetate + hydrogenphosphate <-> Carbon dioxide + Water + Phosphoenolpyruvate  (cytosol)
   Genes: SCA50_RS26285
   MetaNetX MNXR4381